# De Novo Triacylglycerol Biosynthesis TG(16:1(9Z)/20:1(11Z)/22:5(4Z,7Z,10Z,13Z,16Z)) (SMP0089685, PW090705)

Organism: Rattus norvegicus
Category: Metabolic

## Reactions
1. NADH + Dihydroxyacetone phosphate + Hydrogen Ion => NAD + Glycerol 3-phosphate; catalysed by Glycerol-3-phosphate dehydrogenase [NAD(+)], cytoplasmic (Gpd1l)
2. Palmitoleyl-CoA + Glycerol 3-phosphate => Coenzyme A + LPA(16:1(9Z)/0:0); catalysed by Glycerol-3-phosphate acyltransferase 2, mitochondrial (Gpat2)
3. Transport: LPA(16:1(9Z)/0:0) [Mitochondrial Outer Membrane] => LPA(16:1(9Z)/0:0) [Endoplasmic Reticulum Membrane]
4. Gondoyl-CoA + LPA(16:1(9Z)/0:0) => Coenzyme A + PA(16:1(9Z)/20:1(11Z)); catalysed by 1-acylglycerol-3-phosphate O-acyltransferase 1
5. PA(16:1(9Z)/20:1(11Z)) + Water => DG(16:1(9Z)/20:1(11Z)/0:0) + Phosphate; catalysed by Lipin 2
6. Osbondoyl-CoA + DG(16:1(9Z)/20:1(11Z)/0:0) => TG(16:1(9Z)/20:1(11Z)/22:5(4Z,7Z,10Z,13Z,16Z)) + Coenzyme A; catalysed by Diacylglycerol O-acyltransferase (Dgat1)

## Linked pathways
Glycolysis via Dihydroxyacetone phosphate

## Proteins
Glycerol-3-phosphate dehydrogenase [NAD(+)] (Gpd1l, D3ZAP9); Glycerol-3-phosphate acyltransferase 2, mitochondrial (Gpat2, D3ZI76); 1-acylglycerol-3-phosphate O-acyltransferase 1; Lipin 2; Diacylglycerol O-acyltransferase 1 (Dgat1, Q9ERM3)

## Metabolites
Coenzyme A; DG(16:1(9Z)/20:1(11Z)/0:0); Dihydroxyacetone phosphate; Glycerol 3-phosphate; Gondoyl-CoA; Hydrogen Ion; LPA(16:1(9Z)/0:0); NAD; NADH; Osbondoyl-CoA; PA(16:1(9Z)/20:1(11Z)); Palmitoleyl-CoA; Phosphate; TG(16:1(9Z)/20:1(11Z)/22:5(4Z,7Z,10Z,13Z,16Z)); Water

## Description
A triglyceride (TG, triacylglycerol, TAG, or triacylglyceride) is an ester derived from glycerol and three fatty acids. Triglycerides are the main constituents of body fat in humans and other animals, as well as vegetable fat. They are also present in the blood to enable the bidirectional transference of adipose fat and blood glucose from the liver, and are a major component of human skin oils (Wikipedia). De novo biosynthesis of triglycerides is also known as the phosphatidic acid pathway, and it is mainly associated with the liver and adipose tissue. All membrane-localized enzymes are coloured dark green in the image. First, dihydroxyacetone phosphate (or glycerone phosphate) from glycolysis is used by the cytosolic enzyme glycerol-3-phosphate dehydrogenase [NAD(+)] to synthesize sn-glycerol 3-phosphate. Second, the mitochondrial outer membrane enzyme glycerol-3-phosphate acyltransferase esterifies an acyl-group to the sn-1 position of sn-glycerol 3-phosphate to form 1-acyl-sn-glycerol 3-phosphate (lysophosphatidic acid or LPA). The next three steps are localized to the endoplasmic reticulum membrane. The enzyme 1-acyl-sn-glycerol-3-phosphate acyltransferase converts LPA into phosphatidic acid (1,2-diacyl-sn-glycerol 3-phosphate) by esterifying an acyl-group to the sn-2 position of the glycerol backbone. Next, magnesium-dependent phosphatidate phosphatase catalyzes the conversion of phosphatidic acid into diacylglycerol. Last, the enzyme diacylglycerol O-acyltransferase synthesizes triacylglycerol from diacylglycerol and a fatty acyl-CoA.